Edwardsiella_ictaluri_Metacyc (JunGeng/Microbiota-D3): mixed acid fermentation
Organism: Edwardsiella ictaluri
14 reactions and 25 genes.

- (S)-malate <-> fumarate + H2O in the system. fumarase;fumarate hydratase;fumarase C;fumarase A;fumarase B (EC 4.2.1.2), encoded by fumC or fumA.
- fumarate + MQH2 <-> Menaquinones + succinate in the system. fumarate reductase (EC 1.3.5.4), encoded by frdC or DB741_RS01790 or frdA or frdD.
- formate + H+ -> CO2 + H2 in the system. formate hydrogenlyase complex, encoded by hydN or DB741_RS15045 or DB741_RS15050 or DB741_RS15055 or DB741_RS15060 or DB741_RS15065 or DB741_RS15070 or DB741_RS15085.
- ethanol + NAD+ <-> acetaldehyde + NADH + H+ in the system. alcohol dehydrogenase;ethanol dehydrogenase;NAD-dependent alcohol dehydrogenase;ethanol:NAD+ oxidoreductase (EC 1.1.1.1), encoded by adhE.
- acetaldehyde + CoA + NAD+ <-> acetyl-CoA + NADH + H+ in the system. acetaldehyde dehydrogenase (acylating);acetaldehyde dehydrogenase (acetylating);acylating aldehyde dehydrogenase (EC 1.2.1.10), encoded by adhE.
- acetyl-CoA + oxaloacetate + H2O -> citrate + CoA + H+ in the system. citrate synthase (EC 2.3.3.16, 2.3.3.1), encoded by DB741_RS13185.
- citrate <-> cis-aconitate + H2O in the system. citrate hydro-lyase;citrate dehydratase;citrate hydro-lyase (cis-aconitate-forming);aconitase;aconitate hydratase;Cytoplasmic aconitate hydratase, encoded by acnB.
- cis-aconitate + H2O <-> D-threo-isocitrate in the system. D-threo-isocitrate hydro-lyase (cis-aconitate-forming);aconitate hydratase;aconitase, encoded by acnB.
- acetyl-CoA + phosphate <-> acetyl phosphate + CoA in the system. phosphate acetyltransferase;phosphotransacetylase (EC 2.3.1.8), encoded by pta.
- acetate + ATP <-> acetyl phosphate + ADP in the system. acetate kinase (EC 2.7.2.1), encoded by purT or ackA.
- ADP + phosphoenolpyruvate + H+ -> ATP + pyruvate in the system. pyruvate kinase (EC 2.7.1.40), encoded by pyk or pykF.
- NADH + H+ + pyruvate -> (R)-lactate + NAD+ in the system. D-lactate dehydrogenase (EC 1.1.1.28), encoded by DB741_RS08765.
- hydrogencarbonate + phosphoenolpyruvate -> oxaloacetate + phosphate in the system. phosphoenolpyruvate carboxylase (EC 4.1.1.31), encoded by ppc.
- (S)-malate + NAD+ <-> NADH + oxaloacetate + H+ in the system. malate dehydrogenase;malate dehydrogenase (NAD-linked);malate dehydrogenase (NAD) (EC 1.1.1.37), encoded by mdh.

Genes: fumC, fumA, hydN, DB741_RS15045, DB741_RS15050, DB741_RS15055, DB741_RS15060, DB741_RS15065, DB741_RS15070, DB741_RS15085, DB741_RS08765, DB741_RS13185, adhE, acnB, purT, ackA, frdC, DB741_RS01790, frdA, frdD, pta, pyk, pykF, ppc, mdh